Pathway: Nucleotide metabolism - Nothoprocta perdicaria (Chilean tinamou)
KEGG pathway npd01232
Organism: Nothoprocta perdicaria (Chilean tinamou) (Eukaryotes > Animals > Birds > Palaeognathae)
Projected from a reference pathway through KEGG orthologs, so not all of it need apply to this organism.
Class: Pathway map

Deoxyribonucleotide biosynthesis, ADP/GDP/CDP/UDP => dATP/dGTP/dCTP/dUTP (module M00053, complete in this genome)
Step 1: ADP => dADP. dADP + Thioredoxin disulfide + H2O <=> Thioredoxin + ADP (R02017, EC 1.17.4.1). Catalysed by ribonucleoside-diphosphate reductase subunit M1: RRM1 (112954761); ribonucleoside-diphosphate reductase subunit M2: RRM2 (112945469), RRM2B (112956495).
Step 2: dADP <=> dATP. ATP + dADP <=> ADP + dATP (R01137, EC 2.7.4.6). Catalysed by nucleoside-diphosphate kinase: NME7 (112951684), 112953661, NME6 (112953975), NME4 (112955672), NME3 (112955673); adenylate/nucleoside-diphosphate kinase: 112951311.
Step 3: New starting compound: GDP => dGDP. dGDP + Thioredoxin disulfide + H2O <=> GDP + Thioredoxin (R02019, EC 1.17.4.1). Catalysed by ribonucleoside-diphosphate reductase subunit M1: RRM1; ribonucleoside-diphosphate reductase subunit M2: RRM2, RRM2B.
Step 4: dGDP <=> dGTP. ATP + dGDP <=> ADP + dGTP (R01857, EC 2.7.4.6). Catalysed by nucleoside-diphosphate kinase: NME7, 112953661, NME6, NME4, NME3; adenylate/nucleoside-diphosphate kinase: 112951311.
Step 5: New starting compound: CDP => dCDP. dCDP + Thioredoxin disulfide + H2O <=> Thioredoxin + CDP (R02024, EC 1.17.4.1). Catalysed by ribonucleoside-diphosphate reductase subunit M1: RRM1; ribonucleoside-diphosphate reductase subunit M2: RRM2, RRM2B.
Step 6: dCDP <=> dCTP. ATP + dCDP <=> ADP + dCTP (R02326, EC 2.7.4.6). Catalysed by nucleoside-diphosphate kinase: NME7, 112953661, NME6, NME4, NME3; adenylate/nucleoside-diphosphate kinase: 112951311.
Step 7: New starting compound: UDP <=> dUDP. dUDP + Thioredoxin disulfide + H2O <=> Thioredoxin + UDP (R02018, EC 1.17.4.1). Catalysed by ribonucleoside-diphosphate reductase subunit M1: RRM1; ribonucleoside-diphosphate reductase subunit M2: RRM2, RRM2B.
Step 8: dUDP <=> dUTP. ATP + dUDP <=> ADP + dUTP (R02331, EC 2.7.4.6). Catalysed by nucleoside-diphosphate kinase: NME7, 112953661, NME6, NME4, NME3; adenylate/nucleoside-diphosphate kinase: 112951311.

Adenine ribonucleotide degradation, AMP => Urate (module M00958, complete in this genome)
Step 1: AMP => IMP. AMP + H2O <=> IMP + Ammonia (R00181, EC 3.5.4.6). Catalysed by AMP deaminase: AMPD3 (112943502), AMPD2 (112944604), AMPD1 (112951486).
Step 2: IMP => Inosine. IMP + H2O <=> Inosine + Orthophosphate (R01126, EC 3.1.3.5). Catalysed by 5'-nucleotidase: 112945245, 112949949, NT5C1A (112950809), 112952111, NT5C (112953714), NT5C2 (112957016), NT5M (112959812); 5'-nucleotidase: NT5E (112946596).
Step 3: From the substrate of step 1: AMP => Adenosine. AMP + H2O <=> Adenosine + Orthophosphate (R00183, EC 3.1.3.5). Catalysed by 5'-nucleotidase: 112945245, 112949949, NT5C1A, 112952111, NT5C, NT5C2, NT5M; 5'-nucleotidase: NT5E.
Step 4: Adenosine => Inosine. Adenosine + H2O <=> Inosine + Ammonia (R01560, EC 3.5.4.4). Catalysed by adenosine deaminase: ADA (112949726); purine-nucleoside/S-methyl-5'-thioadenosine phosphorylase / adenosine deaminase: LACC1 (112948214); adenosine deaminase CECR1: ADA2 (112958337).
Step 5: Inosine <=> Hypoxanthine. Inosine + Orthophosphate <=> Hypoxanthine + alpha-D-Ribose 1-phosphate (R01863, EC 2.4.2.1). Catalysed by purine-nucleoside phosphorylase: PNP (112943238); purine-nucleoside/S-methyl-5'-thioadenosine phosphorylase / adenosine deaminase: LACC1.
Step 6: Hypoxanthine => Xanthine. Hypoxanthine + NAD+ + H2O <=> Xanthine + NADH + H+ (R01768, EC 1.17.1.4). Catalysed by xanthine dehydrogenase/oxidase: XDH (112954835). Alternatively: Hypoxanthine + Oxygen + H2O <=> Xanthine + Hydrogen peroxide (R01769, EC 1.17.3.2). Catalysed by xanthine dehydrogenase/oxidase: XDH.
Step 7: Xanthine => Urate. Xanthine + NAD+ + H2O <=> Urate + NADH + H+ (R02103, EC 1.17.1.4). Catalysed by xanthine dehydrogenase/oxidase: XDH. Alternatively: Xanthine + H2O + Oxygen <=> Urate + Hydrogen peroxide (R02107, EC 1.17.3.2). Catalysed by xanthine dehydrogenase/oxidase: XDH.

Pyrimidine deoxyribonucleotide biosynthesis, UDP => dTTP (module M00938, complete in this genome)
Step 1: UDP <=> dUDP. Reaction R02018 (RRM1, RRM2, RRM2B), as in step 7 of module M00053.
Step 2: dUDP <=> dUTP. Reaction R02331 (NME7, 112953661, NME6, NME4, NME3, 112951311), as in step 8 of module M00053.
Step 3: dUTP => dUMP. dUTP + H2O <=> dUMP + Diphosphate (R02100, EC 3.6.1.23). Catalysed by dUTP diphosphatase: DUT (112952822).
Step 4: dUMP => dTMP. dUMP + 5,10-Methylenetetrahydrofolate <=> Dihydrofolate + dTMP (R02101, EC 2.1.1.45). Catalysed by thymidylate synthase: TYMS (112944121).
Step 5: dTMP => dTDP. ATP + dTMP <=> ADP + dTDP (R02094, EC 2.7.4.9). Catalysed by dTMP kinase: DTYMK (112944835).
Step 6: dTDP <=> dTTP. ATP + dTDP <=> ADP + dTTP (R02093, EC 2.7.4.6). Catalysed by nucleoside-diphosphate kinase: NME7, 112953661, NME6, NME4, NME3; adenylate/nucleoside-diphosphate kinase: 112951311.

Adenine ribonucleotide biosynthesis, IMP => ADP,ATP (module M00049, complete in this genome)
Step 1: IMP => N6-(1,2-Dicarboxyethyl)-AMP. GTP + IMP + L-Aspartate <=> GDP + Orthophosphate + N6-(1,2-Dicarboxyethyl)-AMP (R01135, EC 6.3.4.4). Catalysed by adenylosuccinate synthase: ADSS2 (112948978), ADSS1 (112955385).
Step 2: N6-(1,2-Dicarboxyethyl)-AMP => AMP. N6-(1,2-Dicarboxyethyl)-AMP <=> Fumarate + AMP (R01083, EC 4.3.2.2). Catalysed by adenylosuccinate lyase: ADSL (112946478).
Step 3: AMP <=> ADP. ATP + AMP <=> 2 ADP (R00127, EC 2.7.4.3). Catalysed by adenylate kinase: AK4 (112945533), AK2 (112950801), AK8 (112955826), AK1 (112955896), AK7 (112956953), AK5 (112960409); adenylate kinase: AK6 (112944641); adenylate/nucleoside-diphosphate kinase: 112951311. Alternatively: Nucleoside triphosphate + AMP <=> NDP + ADP (R00333, EC 2.7.4.10). Catalysed by nucleoside-triphosphate--adenylate kinase: AK3 (112947578).
Step 4: ADP <=> ATP. ATP + NDP <=> ADP + Nucleoside triphosphate (R00331, EC 2.7.4.6). Catalysed by nucleoside-diphosphate kinase: NME7, 112953661, NME6, NME4, NME3; adenylate/nucleoside-diphosphate kinase: 112951311.

Guanine ribonucleotide biosynthesis, IMP => GDP,GTP (module M00050, complete in this genome)
Step 1: IMP => Xanthosine 5'-phosphate. IMP + NAD+ + H2O <=> Xanthosine 5'-phosphate + NADH + H+ (R01130, EC 1.1.1.205). Catalysed by IMP dehydrogenase: IMPDH2 (112958650).
Step 2: Xanthosine 5'-phosphate => GMP. ATP + Xanthosine 5'-phosphate + Ammonia <=> AMP + Diphosphate + GMP (R01230, EC 6.3.5.2). Catalysed by GMP synthase (glutamine-hydrolysing): GMPS (112952339). Alternatively: ATP + Xanthosine 5'-phosphate + L-Glutamine + H2O <=> AMP + Diphosphate + GMP + L-Glutamate (R01231, EC 6.3.5.2). Catalysed by GMP synthase (glutamine-hydrolysing): GMPS.
Step 3: GMP <=> GDP. ATP + GMP <=> ADP + GDP (R00332, EC 2.7.4.8). Catalysed by guanylate kinase: GUK1 (112953168).
Step 4: GDP <=> GTP. ATP + GDP <=> ADP + GTP (R00330, EC 2.7.4.6). Catalysed by nucleoside-diphosphate kinase: NME7, 112953661, NME6, NME4, NME3; adenylate/nucleoside-diphosphate kinase: 112951311.

Pyrimidine ribonucleotide biosynthesis, UMP => UDP/UTP,CDP/CTP (module M00052, complete in this genome)
Step 1: UMP <=> UDP. ATP + UMP <=> ADP + UDP (R00158, EC 2.7.4.14). Catalysed by UMP-CMP kinase: CMPK1 (112942861).
Step 2: UDP <=> UTP. ATP + UDP <=> ADP + UTP (R00156, EC 2.7.4.6). Catalysed by nucleoside-diphosphate kinase: NME7, 112953661, NME6, NME4, NME3; adenylate/nucleoside-diphosphate kinase: 112951311.
Step 3: UTP => CTP. ATP + UTP + Ammonia <=> ADP + Orthophosphate + CTP (R00571, EC 6.3.4.2). Catalysed by CTP synthase: CTPS2 (112943994), CTPS1 (112950749). Alternatively: ATP + UTP + L-Glutamine + H2O <=> ADP + Orthophosphate + CTP + L-Glutamate (R00573, EC 6.3.4.2). Catalysed by CTP synthase: CTPS2, CTPS1.
Step 4: CTP <=> CDP. ATP + CDP <=> ADP + CTP (R00570, EC 2.7.4.6). Catalysed by nucleoside-diphosphate kinase: NME7, 112953661, NME6, NME4, NME3; adenylate/nucleoside-diphosphate kinase: 112951311.

Guanine ribonucleotide degradation, GMP => Urate (module M00959, complete in this genome)
Step 1: GMP => Guanosine. GMP + H2O <=> Guanosine + Orthophosphate (R01227, EC 3.1.3.5). Catalysed by 5'-nucleotidase: 112945245, 112949949, NT5C1A, 112952111, NT5C, NT5C2, NT5M; 5'-nucleotidase: NT5E.
Step 2: Guanosine <=> Guanine. Guanosine + Orthophosphate <=> Guanine + alpha-D-Ribose 1-phosphate (R02147, EC 2.4.2.1). Catalysed by purine-nucleoside phosphorylase: PNP; purine-nucleoside/S-methyl-5'-thioadenosine phosphorylase / adenosine deaminase: LACC1.
Step 3: Guanine => Xanthine. Guanine + H2O <=> Xanthine + Ammonia (R01676, EC 3.5.4.3). Catalysed by guanine deaminase: GDA (112944396).
Step 4: Xanthine => Urate. Reaction R02103 (XDH), as in step 7 of module M00958. Alternatively: Reaction R02107 (XDH), as in step 7 of module M00958.

Further reactions
  ADP => AMP. ADP + H2O <=> AMP + Orthophosphate (R00122, EC 3.6.1.5). Catalysed by apyrase: ENTPD3 (112952665), 112955911, 112956104, ENTPD1 (112957029).
  Adenine <=> AMP. AMP + Diphosphate <=> Adenine + 5-Phospho-alpha-D-ribose 1-diphosphate (R00190, EC 2.4.2.7). Catalysed by adenine phosphoribosyltransferase: APRT (112949839).
  Hypoxanthine => IMP. IMP + Diphosphate <=> Hypoxanthine + 5-Phospho-alpha-D-ribose 1-diphosphate (R01132, EC 2.4.2.8). Catalysed by hypoxanthine phosphoribosyltransferase: 112945050, HPRT1 (112947004).
  GDP => GMP. GDP + H2O <=> GMP + Orthophosphate (R00328, EC 3.6.1.5, 3.6.1.6). Catalysed by apyrase: ENTPD3, 112955911, 112956104, ENTPD1; ectonucleoside triphosphate diphosphohydrolase 5/6: ENTPD6 (112949328), ENTPD5 (112957951); soluble calcium-activated nucleotidase 1: CANT1 (112945326); ectonucleoside triphosphate diphosphohydrolase 4: ENTPD4 (112950930).
  GMP => IMP. IMP + Ammonia + NADP+ <=> GMP + NADPH + H+ (R01134, EC 1.7.1.7). Catalysed by GMP reductase: GMPR (112953927).
  Deoxyguanosine => dGMP. ATP + Deoxyguanosine <=> ADP + dGMP (R01967, EC 2.7.1.113). Catalysed by deoxycitidine/deoxyadenosine/deoxyguanosine kinase: DCK (112950276), 112954307; deoxyguanosine kinase: DGUOK (112950767).
  dGMP => Deoxyguanosine. dGMP + H2O <=> Deoxyguanosine + Orthophosphate (R01968, EC 3.1.3.5, 3.1.3.89). Catalysed by 5'-nucleotidase: 112945245, 112949949, NT5C1A, 112952111, NT5C, NT5C2, NT5M; 5'-deoxynucleotidase: HDDC2 (112960373); 5'-nucleotidase: NT5E.
  Deoxyguanosine <=> Guanine. Deoxyguanosine + Orthophosphate <=> Guanine + 2-Deoxy-D-ribose 1-phosphate (R01969, EC 2.4.2.1). Catalysed by purine-nucleoside phosphorylase: PNP.
  Guanine => GMP. GMP + Diphosphate <=> Guanine + 5-Phospho-alpha-D-ribose 1-diphosphate (R01229, EC 2.4.2.8). Catalysed by hypoxanthine phosphoribosyltransferase: 112945050, HPRT1.
  dGMP <=> dGDP. ATP + dGMP <=> ADP + dGDP (R02090, EC 2.7.4.8). Catalysed by guanylate kinase: GUK1.
  CDP => CMP. CDP + H2O <=> CMP + Orthophosphate (R00514, EC 3.6.1.5). Catalysed by apyrase: ENTPD3, 112955911, 112956104, ENTPD1.
  UMP => Uridine. UMP + H2O <=> Uridine + Orthophosphate (R00963, EC 3.1.3.5). Catalysed by 5'-nucleotidase: 112945245, 112949949, NT5C1A, 112952111, NT5C, NT5C2, NT5M; 5'-nucleotidase: NT5E.
  Uridine => UMP. ATP + Uridine <=> ADP + UMP (R00964, EC 2.7.1.48). Catalysed by uridine kinase: UCKL1 (112949561), UCK2 (112950417), 112955773, UCK1 (112955808).
  Uridine => UMP. GTP + Uridine <=> GDP + UMP (R00968, EC 2.7.1.48). Catalysed by uridine kinase: UCKL1, UCK2, 112955773, UCK1.
  Uridine <=> Uracil. Uridine + Orthophosphate <=> Uracil + alpha-D-Ribose 1-phosphate (R01876, EC 2.4.2.3). Catalysed by uridine phosphorylase: UPP1 (112946529).
  CMP => Cytidine. CMP + H2O <=> Cytidine + Orthophosphate (R00511, EC 3.1.3.5, 3.1.3.91). Catalysed by 5'-nucleotidase: 112945245, 112949949, NT5C1A, 112952111, NT5C, NT5C2, NT5M; 5'-nucleotidase: NT5E; 7-methylguanosine nucleotidase: NT5C3B (112951850), NT5C3A (112958485).
  Cytidine => CMP. ATP + Cytidine <=> ADP + CMP (R00513, EC 2.7.1.48). Catalysed by uridine kinase: UCKL1, UCK2, 112955773, UCK1.
  CMP <=> CDP. ATP + CMP <=> ADP + CDP (R00512, EC 2.7.4.14). Catalysed by UMP-CMP kinase: CMPK1.
  Cytidine => CMP. GTP + Cytidine <=> GDP + CMP (R00517, EC 2.7.1.48). Catalysed by uridine kinase: UCKL1, UCK2, 112955773, UCK1.
  Cytidine => Uridine. Cytidine + H2O <=> Uridine + Ammonia (R01878, EC 3.5.4.5). Catalysed by cytidine deaminase: CDA (112959557).
  dCMP => dUMP. dCMP + H2O <=> dUMP + Ammonia (R01663, EC 3.5.4.12). Catalysed by dCMP deaminase: DCTD (112942569).
  dUMP => dUDP. ATP + dUMP <=> ADP + dUDP (R02098, EC 2.7.4.9). Catalysed by dTMP kinase: DTYMK.
  dUMP => Deoxyuridine. dUMP + H2O <=> Deoxyuridine + Orthophosphate (R02102, EC 3.1.3.5, 3.1.3.89). Catalysed by 5'-nucleotidase: 112945245, 112949949, NT5C1A, 112952111, NT5C, NT5C2, NT5M; 5'-deoxynucleotidase: HDDC2; 5'-nucleotidase: NT5E.
  Deoxyuridine => dUMP. ATP + Deoxyuridine <=> ADP + dUMP (R02099, EC 2.7.1.21). Catalysed by thymidine kinase: TK2 (112945030), TK1 (112945312).
  dCMP => Deoxycytidine. dCMP + H2O <=> Deoxycytidine + Orthophosphate (R01664, EC 3.1.3.5, 3.1.3.89). Catalysed by 5'-nucleotidase: 112945245, 112949949, NT5C1A, 112952111, NT5C, NT5C2, NT5M; 5'-deoxynucleotidase: HDDC2; 5'-nucleotidase: NT5E.
  Deoxycytidine => dCMP. ATP + Deoxycytidine <=> ADP + dCMP (R01666, EC 2.7.1.74). Catalysed by deoxycitidine/deoxyadenosine/deoxyguanosine kinase: DCK, 112954307.
  dCMP <=> dCDP. ATP + dCMP <=> ADP + dCDP (R01665, EC 2.7.4.14). Catalysed by UMP-CMP kinase: CMPK1.
  Deoxycytidine => Deoxyuridine. Deoxycytidine + H2O <=> Deoxyuridine + Ammonia (R02485, EC 3.5.4.5). Catalysed by cytidine deaminase: CDA.
  dTMP => Thymidine. dTMP + H2O <=> Thymidine + Orthophosphate (R01569, EC 3.1.3.5, 3.1.3.89). Catalysed by 5'-nucleotidase: 112945245, 112949949, NT5C1A, 112952111, NT5C, NT5C2, NT5M; 5'-deoxynucleotidase: HDDC2; 5'-nucleotidase: NT5E.
  Thymidine => dTMP. ATP + Thymidine <=> ADP + dTMP (R01567, EC 2.7.1.21). Catalysed by thymidine kinase: TK2, TK1.
  dTDP => dTMP. dTDP + H2O <=> dTMP + Orthophosphate (R02092, EC 3.6.1.5). Catalysed by apyrase: ENTPD3, 112955911, 112956104, ENTPD1.
  dTTP => dTDP. dTTP + H2O <=> dTDP + Orthophosphate (R02095, EC 3.6.1.5). Catalysed by apyrase: ENTPD3, 112955911, 112956104, ENTPD1.
  dTTP => dTMP. dTTP + H2O <=> dTMP + Diphosphate (R11323, EC 3.6.1.9, 3.6.1.-). Catalysed by ectonucleotide pyrophosphatase/phosphodiesterase family member 1/3: ENPP1 (112954912), 112954928; putative bifunctional nucleoside triphosphate pyrophosphatase / methyltransferase: ASMTL (112944014).
  Adenosine <=> AMP. ATP + Adenosine <=> ADP + AMP (R00185, EC 2.7.1.20). Catalysed by adenosine kinase: ADK (112951466).
  Adenosine <=> Adenine. Adenosine + Orthophosphate <=> Adenine + alpha-D-Ribose 1-phosphate (R01561, EC 2.4.2.1). Catalysed by purine-nucleoside phosphorylase: PNP; purine-nucleoside/S-methyl-5'-thioadenosine phosphorylase / adenosine deaminase: LACC1.
  Xanthine => Xanthosine 5'-phosphate. Xanthosine 5'-phosphate + Diphosphate <=> Xanthine + 5-Phospho-alpha-D-ribose 1-diphosphate (R02142, EC 2.4.2.8). Catalysed by hypoxanthine phosphoribosyltransferase: 112945050, HPRT1.
  Xanthosine 5'-phosphate => Xanthosine. Xanthosine 5'-phosphate + H2O <=> Xanthosine + Orthophosphate (R02719, EC 3.1.3.5). Catalysed by 5'-nucleotidase: 112945245, 112949949, NT5C1A, 112952111, NT5C, NT5C2, NT5M; 5'-nucleotidase: NT5E.
  Xanthosine <=> Xanthine. Xanthosine + Orthophosphate <=> Xanthine + alpha-D-Ribose 1-phosphate (R02297, EC 2.4.2.1). Catalysed by purine-nucleoside phosphorylase: PNP.
  ATP => ADP. ATP + H2O <=> ADP + Orthophosphate (R00086, EC 3.6.1.15, 3.6.1.5, 3.6.1.-). Catalysed by adenosinetriphosphatase: ENTPD2 (112955931); apyrase: ENTPD3, 112955911, 112956104, ENTPD1; nucleoside-triphosphatase: NTPCR (112959372).
  ATP => AMP. ATP + H2O <=> AMP + Diphosphate (R00087, EC 3.6.1.9). Catalysed by ectonucleotide pyrophosphatase/phosphodiesterase family member 1/3: ENPP1, 112954928.
  GTP => GDP. GTP + H2O <=> GDP + Orthophosphate (R00335, EC 3.6.1.5). Catalysed by apyrase: ENTPD3, 112955911, 112956104, ENTPD1.
  GTP => GMP. GTP + H2O <=> GMP + Diphosphate (R00426, EC 3.6.1.9). Catalysed by ectonucleotide pyrophosphatase/phosphodiesterase family member 1/3: ENPP1, 112954928.
  UTP => UDP. UTP + H2O <=> UDP + Orthophosphate (R00159, EC 3.6.1.5). Catalysed by apyrase: ENTPD3, 112955911, 112956104, ENTPD1.
  UTP => UMP. UTP + H2O <=> UMP + Diphosphate (R00662, EC 3.6.1.9, 3.6.1.-). Catalysed by ectonucleotide pyrophosphatase/phosphodiesterase family member 1/3: ENPP1, 112954928; putative bifunctional nucleoside triphosphate pyrophosphatase / methyltransferase: ASMTL.
  CTP => CMP. CTP + H2O <=> CMP + Diphosphate (R00515, EC 3.6.1.9, 3.6.1.-). Catalysed by ectonucleotide pyrophosphatase/phosphodiesterase family member 1/3: ENPP1, 112954928; putative bifunctional nucleoside triphosphate pyrophosphatase / methyltransferase: ASMTL.
  CTP => CDP. CTP + H2O <=> CDP + Orthophosphate (R00569, EC 3.6.1.5). Catalysed by apyrase: ENTPD3, 112955911, 112956104, ENTPD1.
  XTP => Xanthosine 5'-phosphate. XTP + H2O <=> Xanthosine 5'-phosphate + Diphosphate (R02720, EC 3.6.1.66). Catalysed by XTP/dITP diphosphohydrolase: ITPA (112951187).
  dIDP <=> dITP. ATP + dIDP <=> ADP + dITP (R03530, EC 2.7.4.6). Catalysed by nucleoside-diphosphate kinase: NME7, 112953661, NME6, NME4, NME3; adenylate/nucleoside-diphosphate kinase: 112951311.
  dITP => 2'-Deoxyinosine 5'-phosphate. dITP + H2O <=> 2'-Deoxyinosine 5'-phosphate + Diphosphate (R03531, EC 3.6.1.66). Catalysed by XTP/dITP diphosphohydrolase: ITPA.
  2'-Deoxyinosine 5'-phosphate => Deoxyinosine. 2'-Deoxyinosine 5'-phosphate + H2O <=> Deoxyinosine + Orthophosphate (R12958, EC 3.1.3.5, 3.1.3.89). Catalysed by 5'-nucleotidase: 112945245, 112949949, NT5C1A, 112952111, NT5C, NT5C2, NT5M; 5'-deoxynucleotidase: HDDC2; 5'-nucleotidase: NT5E.
  Deoxyinosine <=> Hypoxanthine. Deoxyinosine + Orthophosphate <=> Hypoxanthine + 2-Deoxy-D-ribose 1-phosphate (R02748, EC 2.4.2.1). Catalysed by purine-nucleoside phosphorylase: PNP.
  ITP => IDP. ITP + H2O <=> IDP + Orthophosphate (R00719, EC 3.6.1.5). Catalysed by apyrase: ENTPD3, 112955911, 112956104, ENTPD1.
  IDP <=> ITP. ATP + IDP <=> ADP + ITP (R00722, EC 2.7.4.6). Catalysed by nucleoside-diphosphate kinase: NME7, 112953661, NME6, NME4, NME3; adenylate/nucleoside-diphosphate kinase: 112951311.
  IDP => IMP. IDP + H2O <=> IMP + Orthophosphate (R00961, EC 3.6.1.5, 3.6.1.6). Catalysed by apyrase: ENTPD3, 112955911, 112956104, ENTPD1; ectonucleoside triphosphate diphosphohydrolase 5/6: ENTPD6, ENTPD5; soluble calcium-activated nucleotidase 1: CANT1; ectonucleoside triphosphate diphosphohydrolase 4: ENTPD4.
  dAMP <=> dADP. ATP + dAMP <=> ADP + dADP (R01547, EC 2.7.4.3). Catalysed by adenylate kinase: AK4, AK2, AK8, AK1, AK7, AK5; adenylate kinase: AK6; adenylate/nucleoside-diphosphate kinase: 112951311.
  dAMP => Deoxyadenosine. dAMP + H2O <=> Deoxyadenosine + Orthophosphate (R02088, EC 3.1.3.5, 3.1.3.89). Catalysed by 5'-nucleotidase: 112945245, 112949949, NT5C1A, 112952111, NT5C, NT5C2, NT5M; 5'-deoxynucleotidase: HDDC2; 5'-nucleotidase: NT5E.
  Deoxyadenosine => dAMP. ATP + Deoxyadenosine <=> ADP + dAMP (R02089, EC 2.7.1.76). Catalysed by deoxycitidine/deoxyadenosine/deoxyguanosine kinase: DCK, 112954307.
  Deoxyadenosine => Deoxyinosine. Deoxyadenosine + H2O <=> Deoxyinosine + Ammonia (R02556, EC 3.5.4.4). Catalysed by adenosine deaminase: ADA; adenosine deaminase CECR1: ADA2.
  Deoxyadenosine <=> Adenine. Deoxyadenosine + Orthophosphate <=> Adenine + 2-Deoxy-D-ribose 1-phosphate (R02557, EC 2.4.2.1). Catalysed by purine-nucleoside phosphorylase: PNP.

Modules complete in this genome
  Adenine ribonucleotide biosynthesis, IMP => ADP,ATP (M00049)
  Guanine ribonucleotide biosynthesis, IMP => GDP,GTP (M00050)
  Pyrimidine ribonucleotide biosynthesis, UMP => UDP/UTP,CDP/CTP (M00052)
  Deoxyribonucleotide biosynthesis, ADP/GDP/CDP/UDP => dATP/dGTP/dCTP/dUTP (M00053)
  Pyrimidine deoxyribonucleotide biosynthesis, UDP => dTTP (M00938)
  Guanine ribonucleotide degradation, GMP => Urate (M00959)
  Adenine ribonucleotide degradation, AMP => Urate (M00958)
